One subsystem of Model Exported from COBRA Toolbox (LucaKristinas/msc-thesis-metabolism-to-ecology), a genome-scale metabolic model of an organism or community that the file does not name: 15 reactions and 17 genes.

1. carbamoyl-phosphate synthase (glutamine-hydrolysing), EC 6.3.5.5
   2 ATP + L-Glutamine + H2O + Bicarbonate -> 2 ADP + 2 H+ + Phosphate + L-Glutamate + Carbamoyl phosphate  (cytosol)
   Genes: G_I3242_07210 and G_I3242_07205

2. ornithine carbamoyltransferase, EC 2.1.3.3
   Carbamoyl phosphate + Ornithine <-> H+ + Phosphate + L-Citrulline  (cytosol)
   Genes: G_I3242_02890

3. argininosuccinate synthase, EC 6.3.4.5
   ATP + L-Aspartate + L-Citrulline -> H+ + AMP + Diphosphate + N(omega)-(L-Arginino)succinate  (cytosol)
   Genes: G_I3242_02900

4. argininosuccinate lyase, EC 4.3.2.1
   N(omega)-(L-Arginino)succinate <-> Fumarate + L-Arginine  (cytosol)
   Genes: G_I3242_02910

5. Arginyl-tRNA synthetase, EC 6.1.1.19
   ATP + L-Arginine + tRNA(Arg) -> AMP + Diphosphate + L-Arginyl-tRNA(Arg)  (cytosol)
   Genes: G_I3242_09190

6. N-acetylglutamate synthase, EC 2.3.1.1
   L-Glutamate + Acetyl-CoA -> H+ + N-Acetyl-L-glutamate + Coenzyme A  (cytosol)
   Genes: G_I3242_02875

7. acetylornithine transaminase, EC 2.6.1.11
   2-Oxoglutarate + N2-Acetyl-L-ornithine <-> L-Glutamate + N-Acetyl-L-glutamate 5-semialdehyde  (cytosol)
   Genes: G_I3242_02885

8. glutamate 5-kinase, EC 2.7.2.11
   ATP + L-Glutamate -> ADP + L-Glutamate 5-phosphate  (cytosol)
   Genes: G_I3242_09125

9. glutamate-5-semialdehyde dehydrogenase, EC 1.2.1.41
   H+ + Nicotinamide adenine dinucleotide phosphate - reduced + L-Glutamate 5-phosphate -> Phosphate + Nicotinamide adenine dinucleotide phosphate + L-Glutamate 5-semialdehyde  (cytosol)
   Genes: G_I3242_03035

10. L-glutamate 5-semialdehyde dehydratase, reversible
   L-Glutamate 5-semialdehyde <-> H2O + H+ + 1-Pyrroline-5-carboxylate  (cytosol)

11. pyrroline-5-carboxylate reductase, EC 1.5.1.2
   2 H+ + 1-Pyrroline-5-carboxylate + Nicotinamide adenine dinucleotide phosphate - reduced -> Nicotinamide adenine dinucleotide phosphate + L-Proline  (cytosol)
   Genes: G_I3242_03600

12. Prolyl-tRNA synthetase, EC 6.1.1.15
   ATP + L-Proline + tRNA(Pro) -> AMP + Diphosphate + L-Prolyl-tRNA(Pro)  (cytosol)
   Genes: G_I3242_07985

13. Spermidine synthase, EC 2.5.1.16
   S-Adenosylmethionamide + Putrescine -> H+ + 5-Methylthioadenosine + Spermidine  (cytosol)
   Genes: G_I3242_06470

14. methylthioadenosine nucleosidase, EC 3.2.2.16
   H2O + 5-Methylthioadenosine -> 5-Methylthio-D-ribose + Adenine  (cytosol)
   Genes: G_I3242_01530

15. L-erythro-4-Hydroxyglutamate:2-oxoglutarate aminotransferase, EC 2.6.1.1
   2-Oxoglutarate + L-erythro-4-Hydroxyglutamate -> L-Glutamate + 4-Hydroxy-2-oxoglutarate  (cytosol)
   Genes: G_I3242_04280 or G_I3242_09120 or G_I3242_00060

Subsystem: Arginine Proline Metabolism